One subsystem of AGORA2 Shigella flexneri 2a strain BS1025, a genome-scale metabolic model of Shigella flexneri 2a strain BS1025, version 2.01: 13 reactions and 20 genes.

reaction | equation | compartment | EC | gene rule | PMID
Formate Dehydrogenase | Formate + NAD+ -> CO2 + NADH | cytosol | 1.2.1.2 | ABY54_RS23335 or (ABY54_RS23320 or ABY54_RS23325) or ABY54_RS23330 or ABY54_RS22235 or ABY54_RS17740 or ABY54_RS17730 or ABY54_RS17735 or ABY54_RS17750 | -
Glycolaldehyde dehydrogenase | glycolaldehyde + H2O + NAD+ <-> glycolate + 2 H+ + NADH | cytosol | 1.2.1.21 | ABY54_RS06245 | -
Glycolate oxidase | glycolate + Ubiquinone-8 -> glyoxylate + Ubiquinol-8 | cytosol | 1.1.3.15 | unknown gene and ABY54_RS11580 and unknown gene | -
glyoxalate carboligase | 2 glyoxylate + H+ -> 2-Hydroxy-3-oxopropanoate + CO2 | cytosol | 4.1.1.47 | ABY54_RS10830 | -
hydroxypyruvate isomerase | 3-hydroxypyruvate <-> 2-Hydroxy-3-oxopropanoate | cytosol | 5.3.1.22 | ABY54_RS10835 | -
tartronate semialdehyde reductase irreversible | 2-Hydroxy-3-oxopropanoate + H+ + NADH -> D-glycerate + NAD+ | cytosol | - | ABY54_RS11180 | -
tartronate semialdehyde reductase, NADP | 2-Hydroxy-3-oxopropanoate + H+ + NADPH <-> D-glycerate + NADP+ | cytosol | 1.1.1.60 | ABY54_RS11180 | -
Glyoxylate synthase, reversible | CoA + H+ + L-malate <-> Acetyl-CoA + glyoxylate + H2O | cytosol | 2.3.3.9 | (ABY54_RS27740 or ABY54_RS27735) or ABY54_RS11565 | -
Glycolate oxidase | glycolate + Menaquinone 8 -> glyoxylate + Menaquinol 8 | cytosol | 1.1.3.15 | unknown gene and ABY54_RS11580 and unknown gene | -
Glycolate oxidase | 2-Demethylmenaquinone 8 + glycolate -> 2-Demethylmenaquinol 8 + glyoxylate | cytosol | 1.1.3.15 | unknown gene and ABY54_RS11580 and unknown gene | -
lacaldehyde reductase (S-propane-1,2-diol forming) | H+ + (S)-lactaldehyde + NADH <-> (S)-propane-1,2-diol + NAD+ | cytosol | 1.1.1.77 | ABY54_RS14890 | -
Phosphoglycolate Phosphatase | 2-phosphonatoglycolate(3-) + H2O -> glycolate + phosphate | cytosol | 3.1.3.18 | ABY54_RS02295 | -
L(+)-tartrate dehydratase | L-tartrate -> H2O + Oxaloacetate | cytosol | 4.2.1.32 | ABY54_RS15855 | -

Genes: ABY54_RS23335, ABY54_RS23320, ABY54_RS23325, ABY54_RS23330, ABY54_RS22235, ABY54_RS17740, ABY54_RS17730, ABY54_RS17735, ABY54_RS17750, ABY54_RS06245, ABY54_RS10830, ABY54_RS27740, ABY54_RS27735, ABY54_RS11565, ABY54_RS11580, ABY54_RS10835, ABY54_RS14890, ABY54_RS02295, ABY54_RS15855, ABY54_RS11180

Subsystem: Glyoxylate and dicarboxylate metabolism